One subsystem of The Consensus Genome-Scale Metabolic Model of Yeast (hongzhonglu/digital_cell_course), a genome-scale metabolic model of Saccharomyces cerevisiae S288C: 11 reactions and 4 genes.

1. MIPC synthase, EC 2.-.-.-, 2.4.-.-
   GDP-alpha-D-mannose + inositol-P-ceramide A (C24) -> GDP + H+ + mannosylinositol phosphorylceramide A (C24)  (Golgi)
   Genes: (CSG2 [YBR036C] and CSH1 [YBR161W]) or (CSG2 [YBR036C] and SUR1 [YPL057C])
   Evidence: PMID 12954640, 18296751
   Note: model.S(604,597) curated (PR #222)

2. MIPC synthase, EC 2.-.-.-, 2.4.-.-
   GDP-alpha-D-mannose + inositol-P-ceramide A (C26) -> GDP + H+ + mannosylinositol phosphorylceramide A (C26)  (Golgi)
   Genes: (CSG2 [YBR036C] and CSH1 [YBR161W]) or (CSG2 [YBR036C] and SUR1 [YPL057C])
   Evidence: PMID 12954640, 18296751
   Note: model.S(604,598) curated (PR #222)

3. inositolphosphotransferase (PI (1-18:0, 2-16:1) MIPC-A (C26)), EC 2.-.-.-
   mannosylinositol phosphorylceramide A (C26) [Golgi] + 1-phosphatidyl-1D-myo-inositol (1-18:0, 2-16:1) [Golgi membrane] -> inositol phosphomannosylinositol phosphoceramide A (C26) [Golgi] + diglyceride (1-18:0, 2-16:1) [Golgi membrane]
   Genes: IPT1 [YDR072C]
   Evidence: PMID 18296751, 9368028

4. MIPC synthase, EC 2.-.-.-, 2.4.-.-
   GDP-alpha-D-mannose + inositol-P-ceramide B' (C24) -> GDP + H+ + mannosylinositol phosphorylceramide B' (C24)  (Golgi)
   Genes: (CSG2 [YBR036C] and CSH1 [YBR161W]) or (CSG2 [YBR036C] and SUR1 [YPL057C])
   Evidence: PMID 12954640, 18296751
   Note: model.S(604,599) curated (PR #222)

5. MIPC synthase, EC 2.-.-.-, 2.4.-.-
   GDP-alpha-D-mannose + inositol-P-ceramide B' (C26) -> GDP + H+ + mannosylinositol phosphorylceramide B' (C26)  (Golgi)
   Genes: (CSG2 [YBR036C] and CSH1 [YBR161W]) or (CSG2 [YBR036C] and SUR1 [YPL057C])
   Evidence: PMID 12954640, 18296751
   Note: model.S(604,600) curated (PR #222)

6. MIPC synthase, EC 2.-.-.-, 2.4.-.-
   GDP-alpha-D-mannose + inositol-P-ceramide B (C24) -> GDP + H+ + mannosylinositol phosphorylceramide B (C24)  (Golgi)
   Genes: (CSG2 [YBR036C] and CSH1 [YBR161W]) or (CSG2 [YBR036C] and SUR1 [YPL057C])
   Evidence: PMID 12954640, 18296751
   Note: model.S(604,601) curated (PR #222)

7. MIPC synthase, EC 2.-.-.-, 2.4.-.-
   GDP-alpha-D-mannose + inositol-P-ceramide B (C26) -> GDP + H+ + mannosylinositol phosphorylceramide B (C26)  (Golgi)
   Genes: (CSG2 [YBR036C] and CSH1 [YBR161W]) or (CSG2 [YBR036C] and SUR1 [YPL057C])
   Evidence: PMID 12954640, 18296751
   Note: model.S(604,602) curated (PR #222)

8. MIPC synthase, EC 2.-.-.-, 2.4.-.-
   GDP-alpha-D-mannose + inositol-P-ceramide C (C24) -> GDP + H+ + mannosylinositol phosphorylceramide C (C24)  (Golgi)
   Genes: (CSG2 [YBR036C] and CSH1 [YBR161W]) or (CSG2 [YBR036C] and SUR1 [YPL057C])
   Evidence: PMID 12954640, 18296751
   Note: model.S(604,603) curated (PR #222)

9. MIPC synthase, EC 2.-.-.-, 2.4.-.-
   GDP-alpha-D-mannose + inositol-P-ceramide C (C26) -> GDP + H+ + mannosylinositol phosphorylceramide C (C26)  (Golgi)
   Genes: (CSG2 [YBR036C] and CSH1 [YBR161W]) or (CSG2 [YBR036C] and SUR1 [YPL057C])
   Evidence: PMID 12954640, 18296751
   Note: model.S(604,604) curated (PR #222)

10. MIPC synthase, EC 2.-.-.-, 2.4.-.-
   GDP-alpha-D-mannose + inositol-P-ceramide D (C24) -> GDP + H+ + mannosylinositol phosphorylceramide D (C24)  (Golgi)
   Genes: (CSG2 [YBR036C] and CSH1 [YBR161W]) or (CSG2 [YBR036C] and SUR1 [YPL057C])
   Evidence: PMID 12954640, 18296751
   Note: model.S(604,605) curated (PR #222)

11. MIPC synthase, EC 2.-.-.-, 2.4.-.-
   GDP-alpha-D-mannose + inositol-P-ceramide D (C26) -> GDP + H+ + mannosylinositol phosphorylceramide D (C26)  (Golgi)
   Genes: (CSG2 [YBR036C] and CSH1 [YBR161W]) or (CSG2 [YBR036C] and SUR1 [YPL057C])
   Evidence: PMID 12954640, 18296751
   Note: model.S(604,606) curated (PR #222)

Subsystem: Sphingoglycolipid metabolism